AGORA2 Escherichia coli MS 182 1: Pentose phosphate pathway
Organism: Escherichia coli MS 182 1
30 reactions and 40 genes.

1. 5-dehydro-D-gluconate reductase, EC 1.1.1.69
   5-Dehydro-D-gluconate + H+ + NADPH <=> D-gluconate + NADP+  (cytosol)

2. Gluconate dehydratase, EC 4.2.1.39
   D-gluconate => 2-Dehydro-3-deoxy-D-gluconate + H2O  (cytosol)
   Genes: WP_001273741.1

3. gluconokinase, EC 2.7.1.12
   ATP + D-gluconate => 6-Phospho-D-gluconate + ADP + H+  (cytosol)
   Genes: (WP_000108330.1 or HMPREF9548_RS02300) or (WP_000108330.1 or HMPREF9548_RS02300)

4. 6-phosphogluconate dehydratase, EC 4.2.1.12
   6-Phospho-D-gluconate => 2-Dehydro-3-deoxy-D-gluconate 6-phosphate + H2O  (cytosol)
   Genes: 749545.3.2959_2.peg

5. 2-dehydro-3-deoxy-phosphogluconate aldolase, EC 4.1.2.14
   2-Dehydro-3-deoxy-D-gluconate 6-phosphate => Glyceraldehyde 3-phosphate + Pyruvate  (cytosol)

6. 2-Deoxy-D-ribose-5-phosphate acetaldehyde-lyase, EC 4.1.2.4
   2-deoxy-D-ribose 5-phosphate(2-) <=> Acetaldehyde + Glyceraldehyde 3-phosphate  (cytosol)
   Genes: HMPREF9548_RS15880

7. Transaldolase, EC 2.2.1.2
   Glyceraldehyde 3-phosphate + Sedoheptulose 7-phosphate <=> D-Erythrose 4-phosphate + D-Fructose 6-phosphate  (cytosol)
   Genes: 749545.3.2104_41.peg or 749545.3.412_41.peg

8. Sedoheptulose 1,7-bisphosphate D-glyceraldehyde-3-phosphate-lyase, EC 4.1.2.13
   Sedoheptulose 1,7-bisphosphate <=> Dihydroxyacetone phosphate + D-Erythrose 4-phosphate  (cytosol)
   Genes: HMPREF9548_RS09465 or HMPREF9548_RS15650 or WP_000440775.1

9. Transketolase, EC 2.2.1.1
   D-Erythrose 4-phosphate + D-xylulose 5-phosphate(2-) <=> D-Fructose 6-phosphate + Glyceraldehyde 3-phosphate  (cytosol)
   Genes: 749545.3.3049_42.peg or 749545.3.413_42.peg

10. D-xylulose-5-phosphate:thiamin diphosphate glycolaldehydetransferase
   H+ + Thiamine diphosphate + D-xylulose 5-phosphate(2-) <=> alpha,beta-Dihydroxyethyl-ThDP + Glyceraldehyde 3-phosphate  (cytosol)
   Genes: WP_000006815.1

11. Transketolase, EC 2.2.1.1
   alpha-D-Ribose 5-phosphate + D-xylulose 5-phosphate(2-) <=> Glyceraldehyde 3-phosphate + Sedoheptulose 7-phosphate  (cytosol)
   Genes: 749545.3.3049_42.peg or 749545.3.413_42.peg

12. ATPSedoheptulose 7-phosphate 1-phosphotransferase, EC 2.7.1.11
   ATP + Sedoheptulose 7-phosphate => ADP + H+ + Sedoheptulose 1,7-bisphosphate  (cytosol)
   Genes: HMPREF9548_RS22400

13. Phosphogluconate Dehydrogenase, EC 1.1.1.351, 1.1.1.44
   6-Phospho-D-gluconate + NADP+ => CO2 + NADPH + D-ribulose 5-phosphate(2-)  (cytosol)
   Genes: 749545.3.4278_18.peg

14. Ribulose 5-Phosphate 3-Epimerase, EC 5.1.3.1
   D-ribulose 5-phosphate(2-) <=> D-xylulose 5-phosphate(2-)  (cytosol)
   Genes: HMPREF9548_RS02050 or WP_000816280.1

15. Ribose-5-Phosphate Isomerase, EC 5.3.1.6
   alpha-D-Ribose 5-phosphate <=> D-ribulose 5-phosphate(2-)  (cytosol)
   Genes: 749545.3.2393_40.peg

16. Deoxyribokinase, EC 2.7.1.15
   ATP + 2-deoxy-D-ribose => 2-deoxy-D-ribose 5-phosphate(2-) + ADP + H+  (cytosol)
   Genes: WP_001389346.1 or HMPREF9548_RS07530 or WP_000621656.1

17. 2-Deoxy-D-Ribose 1-Phosphate 1, 5-Phosphomutase Ec:5.4.2.7
   2-Deoxy-D-ribose 1-phosphate <=> 2-deoxy-D-ribose 5-phosphate(2-)  (cytosol)
   Genes: (WP_000090592.1 or WP_000816465.1 or HMPREF9548_RS15870) or HMPREF9548_RS20185

18. glucose 6-phosphate dehydrogenase
   D-Glucose 6-phosphate + NADP+ => 6-phospho-D-glucono-1,5-lactone + H+ + NADPH  (cytosol)
   Genes: HMPREF9548_RS10180 or WP_000301727.1

19. 6-Phosphogluconolactonase, EC 3.1.1.31
   6-phospho-D-glucono-1,5-lactone + H2O => 6-Phospho-D-gluconate + H+  (cytosol)
   Genes: 749545.3.3978_32.peg

20. Glucose dehydrogenase (ubiquinone-8 as acceptor), periplasmatic
   D-glucose [periplasm] + H2O [periplasm] + Ubiquinone-8 [cytosol] => D-gluconate [periplasm] + H+ [periplasm] + Ubiquinol-8 [cytosol]

21. beta-D-Glucose:quinone 1-oxoreductase (menaquinone)
   beta D-glucose + Menaquinone 8 <=> Gluconolactone + Menaquinol 8  (cytosol)
   Genes: 749545.3.1257_17.peg

22. beta-D-Glucose:quinone 1-oxoreductase (ubiquinone), irreversible
   beta D-glucose + Ubiquinone-8 => Gluconolactone + Ubiquinol-8  (cytosol)
   Genes: 749545.3.1257_17.peg

23. ATP:Sedoheptulose 1-Phosphotransferase, EC 2.7.1.3
   Sedoheptulose + ATP <=> Sedoheptulose 1-phosphate + ADP + H+  (cytosol)
   Genes: HMPREF9548_RS06040

24. L-idonate 5-dehydrogenase, EC 1.1.1.264
   5-Dehydro-D-gluconate + H+ + NADH <=> L-Idonate + NAD+  (cytosol)

25. Phosphopentomutase, EC 5.4.2.-, 5.4.2.2, 5.4.2.7
   alpha-D-Ribose 1-phosphate <=> alpha-D-Ribose 5-phosphate  (cytosol)
   Genes: (WP_000090592.1 or WP_000816465.1 or HMPREF9548_RS15870) or (WP_000775799.1 or HMPREF9548_RS02975) or HMPREF9548_RS20185

26. Phosphoribosylpyrophosphate Synthetase, EC 2.7.6.1
   ATP + alpha-D-Ribose 5-phosphate <=> AMP + H+ + 5-Phospho-alpha-D-ribose 1-diphosphate  (cytosol)
   Genes: (WP_001298109.1 or HMPREF9548_RS22850) or WP_000225478.1

27. Ribokinase, EC 2.7.1.15
   ATP + D-ribose => ADP + H+ + alpha-D-Ribose 5-phosphate  (cytosol)
   Genes: WP_000621656.1 or HMPREF9548_RS07530 or WP_001389346.1

28. D-Ribulokinase, EC 2.7.1.47
   ATP + D-ribulose => ADP + H+ + D-ribulose 5-phosphate(2-)  (cytosol)
   Genes: (HMPREF9548_RS17345 or WP_000951798.1) or (WP_001195605.1 or HMPREF9548_RS15615)

29. L-ribulokinase (L-ribulose), EC 2.7.1.16
   ATP + L-Ribulose => ADP + H+ + L-Ribulose 5-phosphate  (cytosol)
   Genes: WP_000951798.1 or HMPREF9548_RS17345

30. Xylulokinase, EC 2.7.1.17
   ATP + D-xylulose => ADP + H+ + D-xylulose 5-phosphate(2-)  (cytosol)
   Genes: HMPREF9548_RS07290

Genes: WP_001389346.1, HMPREF9548_RS07530, WP_000621656.1, HMPREF9548_RS15880, 749545.3.2959_2.peg, HMPREF9548_RS09465, HMPREF9548_RS15650, WP_000440775.1, HMPREF9548_RS10180, WP_000301727.1, WP_001273741.1, 749545.3.4278_18.peg, WP_000108330.1, HMPREF9548_RS02300, 749545.3.1257_17.peg, HMPREF9548_RS06040, HMPREF9548_RS22400, 749545.3.3978_32.peg, WP_000090592.1, WP_000816465.1, HMPREF9548_RS15870, WP_000775799.1, HMPREF9548_RS02975, HMPREF9548_RS20185, WP_001298109.1, HMPREF9548_RS22850, WP_000225478.1, HMPREF9548_RS17345, WP_000951798.1, WP_001195605.1, HMPREF9548_RS15615, HMPREF9548_RS02050, WP_000816280.1, 749545.3.2393_40.peg, 749545.3.2104_41.peg, 749545.3.412_41.peg, WP_000006815.1, 749545.3.3049_42.peg, 749545.3.413_42.peg, HMPREF9548_RS07290